One subsystem of R_gnavus (DriesClose/Validation-PaRMMoSaHN), a genome-scale metabolic model of an organism or community that the file does not name: 22 reactions and 13 genes.

1. Ethanol:NAD+ oxidoreductase, EC 1.1.1.1
   NAD + Ethanol <=> H+ + NADH + Acetaldehyde  (cytosol)
   Genes: BPNJPA_00800
   KEGG R00754; MetaNetX MNXR95725

2. propanoyl-CoA:phosphate propanoyltransferase, EC 2.3.1.222
   Phosphate + Propionyl-CoA <=> CoA + Propionyl phosphate  (cytosol)
   Genes: BPNJPA_08640 or BPNJPA_12500
   KEGG R00921; MetaNetX MNXR102416

3. Glycerol:NAD+ oxidoreductase, EC 1.1.1.1
   NAD + Glycerol <=> H+ + NADH + D-Glyceraldehyde  (cytosol)
   Genes: BPNJPA_00280 or BPNJPA_00800 or BPNJPA_09320 or BPNJPA_12300
   KEGG R01036; MetaNetX MNXR95709

4. Retinol:NAD+ oxidoreductase, EC 1.1.1.1
   NAD + Retinol <=> H+ + NADH + Retinal  (cytosol)
   Genes: BPNJPA_00800
   KEGG R02124; MetaNetX MNXR103439

5. Propane-1,2-diol hydro-lyase, EC 4.2.1.28
   1,2-Propanediol => H2O + Propanal  (cytosol)
   Genes: BPNJPA_04175 and BPNJPA_04180
   KEGG R02376; MetaNetX MNXR107474

6. Propane-1,3-diol:NAD+ 1-oxidoreductase, EC 1.1.1.1
   H+ + NADH + Propanal <=> NAD + Optal  (cytosol)
   Genes: BPNJPA_00800 or BPNJPA_01710 or BPNJPA_07535 or BPNJPA_09015 or BPNJPA_12475
   KEGG R02377; MetaNetX MNXR95727

7. Phenylethylalcohol:NAD+ oxidoreductase, EC 1.1.1.1
   NAD + 2-phenylethanol <=> H+ + NADH + alpha-Tolualdehyde  (cytosol)
   Genes: BPNJPA_00800
   KEGG R02611; MetaNetX MNXR95722

8. ATP:branched-chain-fatty-acid 1-phosphotransferase, EC 2.7.2.7, 2.7.2.1, 2.7.2.15, 2.7.2.14
   H+ + ATP + Isobutyrate <=> ADP + 2-Methylpropionyl phosphate  (cytosol)
   Genes: BPNJPA_08635
   KEGG R04002; MetaNetX MNXR108581

9. 4-Hydroxyphenylethanol:NAD+ oxidoreductase, EC 1.1.1.1
   NAD + Tyrosol <=> H+ + NADH + 4-Hydroxyphenylacetaldehyde  (cytosol)
   Genes: BPNJPA_00800
   KEGG R04304; MetaNetX MNXR108795

10. rxn03282, EC 1.1.1.1
   NAD + 5beta-Cholestane-3alpha,7alpha,26-triol <=> H+ + NADH + 3alpha,7alpha-Dihydroxy-5beta-cholestan-26-al  (cytosol)
   Genes: BPNJPA_00800
   KEGG R04805; MetaNetX MNXR109129

11. 3,4-Dihydroxyphenylethyleneglycol:NAD+ oxidoreductase, EC 1.1.1.1
   NAD + 3,4-Dihydroxyphenylethyleneglycol <=> H+ + NADH + 3,4-Dihydroxymandelaldehyde  (cytosol)
   Genes: BPNJPA_00800
   KEGG R04880; MetaNetX MNXR94833

12. 3-Methylbutanol:NAD(P) oxidoreductase, EC 1.1.1.1
   NAD + Isoamyl alcohol <=> H+ + NADH + 3-Methylbutanal  (cytosol)
   Genes: BPNJPA_00800
   MetaNetX MNXR95720

13. 1-hydroxymethylnaphthalene:NAD+ oxidoreductase, EC 1.1.1.1
   NAD + 1-Naphthalenemethanol <=> H+ + NADH + 1-Naphthaldehyde  (cytosol)
   Genes: BPNJPA_00800
   KEGG R06917; MetaNetX MNXR110642

14. (2-naphthyl)methanol:NAD+ oxidoreductase, EC 1.1.1.1
   NAD + (2-Naphthyl)methanol <=> H+ + NADH + 2-Naphthaldehyde  (cytosol)
   Genes: BPNJPA_00800
   KEGG R06927; MetaNetX MNXR110652

15. Trichloroethanol:NAD+ oxidoreductase, EC 1.1.1.1
   H+ + NADH + Chloral hydrate => H2O + NAD + Trichloroethanol  (cytosol)
   Genes: BPNJPA_00800
   KEGG R07105; MetaNetX MNXR110813

16. alcophosphamide:NAD+ oxidoreductase, EC 1.1.1.1
   H+ + NADH + Aldophosphamide <=> NAD + Alcophosphamide  (cytosol)
   Genes: BPNJPA_00800
   KEGG R08281; MetaNetX MNXR111836

17. 2-phenyl-1,3-propanediol monocarbamate:NAD+ oxidoreductase, EC 1.1.1.1
   NAD + 2-Phenyl-1,3-propanediol monocarbamate <=> H+ + NADH + 3-Carbamoyl-2-phenylpropionaldehyde  (cytosol)
   Genes: BPNJPA_00800
   KEGG R08306; MetaNetX MNXR111858

18. 4-hydroxy-5-phenyltetrahydro-1,3-oxazin-2-one:NAD+ oxidoreductase, EC 1.1.1.1
   NAD + 4-Hydroxy-5-phenyltetrahydro-1,3-oxazin-2-one <=> H+ + NADH + 5-Phenyl-1,3-oxazinane-2,4-dione  (cytosol)
   Genes: BPNJPA_00800
   KEGG R08310; MetaNetX MNXR111862

19. trans-3-Chloro-2-propene-1-ol:NAD+ oxidoreductase, EC 1.1.1.1
   NAD + trans-3-Chloro-2-propene-1-ol <=> H+ + NADH + 3-Chloroallyl aldehyde  (cytosol)
   Genes: BPNJPA_00800
   KEGG R05233; MetaNetX MNXR109409

20. cis-3-Chloro-2-propene-1-ol:NAD+ oxidoreductase, EC 1.1.1.1
   NAD + cis-3-Chloro-2-propene-1-ol <=> H+ + NADH + cis-3-Chloroallyl aldehyde  (cytosol)
   Genes: BPNJPA_00800
   KEGG R05234; MetaNetX MNXR109410

21. propane-1,2-diol hydro-lyase, EC 4.2.1.28
   (R)-1,2-Propanediol => H2O + Propanal  (cytosol)
   Genes: BPNJPA_04175 and BPNJPA_04180

22. propane-1,2-diol hydro-lyase, EC 4.2.1.28
   (2S)-propane-1,2-diol => H2O + Propanal  (cytosol)
   Genes: BPNJPA_04175 and BPNJPA_04180

Subsystem: (S)-propane-1,2-diol degradation